Pathway: Lipoic acid metabolism - Rhodococcus erythropolis PR4
KEGG pathway rer00785
Organism: Rhodococcus erythropolis PR4 (Prokaryotes > Bacteria > Actinomycetota > Rhodococcus)
Genes are placed on KEGG's reference pathway by orthology. The organism may not use every step.
Class: Metabolism > Metabolism of cofactors and vitamins

[Pyruvate oxidation, pyruvate => acetyl-CoA (module M00307, complete in this genome)]
1. Pyruvate + Thiamin diphosphate => 2-(alpha-Hydroxyethyl)thiamine diphosphate. Pyruvate + Thiamin diphosphate <=> 2-(alpha-Hydroxyethyl)thiamine diphosphate + CO2 (R00014, EC 1.2.4.1). Catalysed by pyruvate dehydrogenase E1 component: RER_00600, aceE (RER_36700).
2. 2-(alpha-Hydroxyethyl)thiamine diphosphate + Enzyme N6-(lipoyl)lysine <=> [Dihydrolipoyllysine-residue acetyltransferase] S-acetyldihydrolipoyllysine + Thiamin diphosphate (R03270, EC 1.2.4.1). Catalysed by pyruvate dehydrogenase E1 component: RER_00600, aceE.
3. [Dihydrolipoyllysine-residue acetyltransferase] S-acetyldihydrolipoyllysine => Acetyl-CoA + Enzyme N6-(dihydrolipoyl)lysine. Acetyl-CoA + Enzyme N6-(dihydrolipoyl)lysine <=> CoA + [Dihydrolipoyllysine-residue acetyltransferase] S-acetyldihydrolipoyllysine (R02569, EC 2.3.1.12). Catalysed by pyruvate dehydrogenase E2 component (dihydrolipoyllysine-residue acetyltransferase): RER_36170, acoC (RER_45950).
  Alternative to steps 1-3: Pyruvate => Acetyl-CoA. Pyruvate + CoA + NAD+ <=> Acetyl-CoA + CO2 + NADH + H+ (R00209, EC 1.2.1.104). Catalysed by pyruvate dehydrogenase E1 component: RER_00600, aceE; dihydrolipoyl dehydrogenase: lpd (RER_15390), lpd (RER_45940), lpd (RER_59830); pyruvate dehydrogenase E2 component (dihydrolipoyllysine-residue acetyltransferase): RER_36170, acoC.
4. Enzyme N6-(dihydrolipoyl)lysine <=> Enzyme N6-(lipoyl)lysine. Enzyme N6-(dihydrolipoyl)lysine + NAD+ <=> Enzyme N6-(lipoyl)lysine + NADH + H+ (R07618, EC 1.8.1.4). Catalysed by dihydrolipoyl dehydrogenase: lpd.

[Lipoic acid biosynthesis, plants and bacteria, octanoyl-ACP => dihydrolipoyl-E2/H (module M00881, complete in this genome)]
1. Octanoyl-[acp] => [Lipoyl-carrier protein E2]-N6-octanoyl-L-lysine. Octanoyl-[acp] + Lipoyl-carrier protein E2 <=> [Lipoyl-carrier protein E2]-N6-octanoyl-L-lysine + Acyl-carrier protein (R12427, EC 2.3.1.181). Catalysed by lipoyl(octanoyl) transferase: lipB (RER_36190).
2. [Lipoyl-carrier protein E2]-N6-octanoyl-L-lysine => Enzyme N6-(dihydrolipoyl)lysine. [Lipoyl-carrier protein E2]-N6-octanoyl-L-lysine + [Fe-S] cluster scaffold protein carrying a [4Fe-4S]2+ cluster + 2 S-Adenosyl-L-methionine + 2 Reduced [2Fe-2S] ferredoxin + 8 H+ <=> Enzyme N6-(dihydrolipoyl)lysine + [Fe-S] cluster scaffold protein + 2 Hydrogen sulfide + 4 Fe2+ + 2 L-Methionine + 2 5'-Deoxyadenosine + 2 Oxidized [2Fe-2S] ferredoxin (R12423, EC 2.8.1.8). Catalysed by lipoyl synthase: lipA (RER_36200).
3. From the substrate of step 1: Octanoyl-[acp] => [Glycine cleavage system H]-N6-octanoyl-L-lysine. Octanoyl-[acp] + Glycine cleavage system H <=> [Glycine cleavage system H]-N6-octanoyl-L-lysine + Acyl-carrier protein (R12428, EC 2.3.1.181). Catalysed by lipoyl(octanoyl) transferase: lipB.
4. [Glycine cleavage system H]-N6-octanoyl-L-lysine => Dihydrolipoylprotein. [Glycine cleavage system H]-N6-octanoyl-L-lysine + [Fe-S] cluster scaffold protein carrying a [4Fe-4S]2+ cluster + 2 S-Adenosyl-L-methionine + 2 Reduced [2Fe-2S] ferredoxin + 8 H+ <=> Dihydrolipoylprotein + [Fe-S] cluster scaffold protein + 2 Hydrogen sulfide + 4 Fe2+ + 2 L-Methionine + 2 5'-Deoxyadenosine + 2 Oxidized [2Fe-2S] ferredoxin (R12424, EC 2.8.1.8). Catalysed by lipoyl synthase: lipA.

[Glycine cleavage system (module M00621, complete in this genome)]
1. Glycine + Lipoylprotein <=> [Protein]-S8-aminomethyldihydrolipoyllysine + CO2 (R03425, EC 1.4.4.2). Catalysed by glycine cleavage system P protein (glycine dehydrogenase): gcvP (RER_32200).
2. [Protein]-S8-aminomethyldihydrolipoyllysine + Tetrahydrofolate <=> Dihydrolipoylprotein + 5,10-Methylenetetrahydrofolate + Ammonia (R04125, EC 2.1.2.10). Catalysed by glycine cleavage system T protein (aminomethyltransferase): gcvT (RER_36140).
3. Dihydrolipoylprotein <=> Lipoylprotein. Dihydrolipoylprotein + NAD+ <=> Lipoylprotein + NADH + H+ (R03815, EC 1.8.1.4). Catalysed by dihydrolipoyl dehydrogenase: lpd.
4. From the substrate of step 2: Glycine + Tetrahydrofolate => Ammonia + 5,10-Methylenetetrahydrofolate. Glycine + Tetrahydrofolate + NAD+ <=> 5,10-Methylenetetrahydrofolate + Ammonia + CO2 + NADH + H+ (R01221, EC 1.4.1.27). Catalysed by glycine cleavage system P protein (glycine dehydrogenase): gcvP; dihydrolipoyl dehydrogenase: lpd; glycine cleavage system T protein (aminomethyltransferase): gcvT; glycine cleavage system H protein: gcvH (RER_32250).

[Further reactions]
  Links Enzyme N6-(dihydrolipoyl)lysine + 2-Methylpropanoyl-CoA and [Dihydrolipoyllysine-residue (2-methylpropanoyl)transferase] S-(2-methylpropanoyl)dihydrolipoyllysine. 2-Methylpropanoyl-CoA + Enzyme N6-(dihydrolipoyl)lysine <=> CoA + [Dihydrolipoyllysine-residue (2-methylpropanoyl)transferase] S-(2-methylpropanoyl)dihydrolipoyllysine (R02662, EC 2.3.1.168). Catalysed by 2-oxoisovalerate dehydrogenase E2 component (dihydrolipoyl transacylase): RER_39940, RER_59840.
  Links Enzyme N6-(dihydrolipoyl)lysine + (S)-2-Methylbutanoyl-CoA and [Dihydrolipoyllysine-residue (2-methylpropanoyl)transferase] S-(2-methylbutanoyl)dihydrolipoyllysine. (S)-2-Methylbutanoyl-CoA + Enzyme N6-(dihydrolipoyl)lysine <=> CoA + [Dihydrolipoyllysine-residue (2-methylpropanoyl)transferase] S-(2-methylbutanoyl)dihydrolipoyllysine (R03174, EC 2.3.1.168). Catalysed by 2-oxoisovalerate dehydrogenase E2 component (dihydrolipoyl transacylase): RER_39940, RER_59840.
  Links Enzyme N6-(dihydrolipoyl)lysine + 3-Methylbutanoyl-CoA and [Dihydrolipoyllysine-residue (2-methylpropanoyl)transferase] S-(3-methylbutanoyl)dihydrolipoyllysine. 3-Methylbutanoyl-CoA + Enzyme N6-(dihydrolipoyl)lysine <=> CoA + [Dihydrolipoyllysine-residue (2-methylpropanoyl)transferase] S-(3-methylbutanoyl)dihydrolipoyllysine (R04097, EC 2.3.1.168). Catalysed by 2-oxoisovalerate dehydrogenase E2 component (dihydrolipoyl transacylase): RER_39940, RER_59840.
  2-Oxoglutarate + Thiamin diphosphate => 3-Carboxy-1-hydroxypropyl-ThPP. 2-Oxoglutarate + Thiamin diphosphate <=> 3-Carboxy-1-hydroxypropyl-ThPP + CO2 (R00621, EC 1.2.4.2). Catalysed by multifunctional 2-oxoglutarate metabolism enzyme: sucA (RER_41220).
  3-Carboxy-1-hydroxypropyl-ThPP + Enzyme N6-(lipoyl)lysine <=> [Dihydrolipoyllysine-residue succinyltransferase] S-succinyldihydrolipoyllysine + Thiamin diphosphate (R03316, EC 1.2.4.2). Catalysed by multifunctional 2-oxoglutarate metabolism enzyme: sucA.
  Links Thiamin diphosphate + 3-Methyl-2-oxobutanoic acid and 2-Methyl-1-hydroxypropyl-ThPP. 3-Methyl-2-oxobutanoic acid + Thiamin diphosphate <=> 2-Methyl-1-hydroxypropyl-ThPP + CO2 (R07599, EC 1.2.4.4). Catalysed by 2-oxoisovalerate dehydrogenase E1 component subunit alpha: RER_39920, RER_59860; 2-oxoisovalerate dehydrogenase E1 component subunit beta: RER_39930, RER_59850; 2-oxoisovalerate dehydrogenase E1 component: acoA_acoB (RER_04420).
  Links 2-Methyl-1-hydroxypropyl-ThPP + Enzyme N6-(lipoyl)lysine and Thiamin diphosphate + [Dihydrolipoyllysine-residue (2-methylpropanoyl)transferase] S-(2-methylpropanoyl)dihydrolipoyllysine. 2-Methyl-1-hydroxypropyl-ThPP + Enzyme N6-(lipoyl)lysine <=> [Dihydrolipoyllysine-residue (2-methylpropanoyl)transferase] S-(2-methylpropanoyl)dihydrolipoyllysine + Thiamin diphosphate (R07600, EC 1.2.4.4). Catalysed by 2-oxoisovalerate dehydrogenase E1 component subunit alpha: RER_39920, RER_59860; 2-oxoisovalerate dehydrogenase E1 component subunit beta: RER_39930, RER_59850; 2-oxoisovalerate dehydrogenase E1 component: acoA_acoB.
  Links Thiamin diphosphate + 4-Methyl-2-oxopentanoate and 3-Methyl-1-hydroxybutyl-ThPP. 4-Methyl-2-oxopentanoate + Thiamin diphosphate <=> 3-Methyl-1-hydroxybutyl-ThPP + CO2 (R07601, EC 1.2.4.4). Catalysed by 2-oxoisovalerate dehydrogenase E1 component subunit alpha: RER_39920, RER_59860; 2-oxoisovalerate dehydrogenase E1 component subunit beta: RER_39930, RER_59850; 2-oxoisovalerate dehydrogenase E1 component: acoA_acoB.
  Links 3-Methyl-1-hydroxybutyl-ThPP + Enzyme N6-(lipoyl)lysine and Thiamin diphosphate + [Dihydrolipoyllysine-residue (2-methylpropanoyl)transferase] S-(3-methylbutanoyl)dihydrolipoyllysine. 3-Methyl-1-hydroxybutyl-ThPP + Enzyme N6-(lipoyl)lysine <=> [Dihydrolipoyllysine-residue (2-methylpropanoyl)transferase] S-(3-methylbutanoyl)dihydrolipoyllysine + Thiamin diphosphate (R07602, EC 1.2.4.4). Catalysed by 2-oxoisovalerate dehydrogenase E1 component subunit alpha: RER_39920, RER_59860; 2-oxoisovalerate dehydrogenase E1 component subunit beta: RER_39930, RER_59850; 2-oxoisovalerate dehydrogenase E1 component: acoA_acoB.
  Links Thiamin diphosphate + (S)-3-Methyl-2-oxopentanoic acid and 2-Methyl-1-hydroxybutyl-ThPP. (S)-3-Methyl-2-oxopentanoic acid + Thiamin diphosphate <=> 2-Methyl-1-hydroxybutyl-ThPP + CO2 (R07603, EC 1.2.4.4). Catalysed by 2-oxoisovalerate dehydrogenase E1 component subunit alpha: RER_39920, RER_59860; 2-oxoisovalerate dehydrogenase E1 component subunit beta: RER_39930, RER_59850; 2-oxoisovalerate dehydrogenase E1 component: acoA_acoB.
  Links 2-Methyl-1-hydroxybutyl-ThPP + Enzyme N6-(lipoyl)lysine and Thiamin diphosphate + [Dihydrolipoyllysine-residue (2-methylpropanoyl)transferase] S-(2-methylbutanoyl)dihydrolipoyllysine. 2-Methyl-1-hydroxybutyl-ThPP + Enzyme N6-(lipoyl)lysine <=> [Dihydrolipoyllysine-residue (2-methylpropanoyl)transferase] S-(2-methylbutanoyl)dihydrolipoyllysine + Thiamin diphosphate (R07604, EC 1.2.4.4). Catalysed by 2-oxoisovalerate dehydrogenase E1 component subunit alpha: RER_39920, RER_59860; 2-oxoisovalerate dehydrogenase E1 component subunit beta: RER_39930, RER_59850; 2-oxoisovalerate dehydrogenase E1 component: acoA_acoB.
  [Dihydrolipoyllysine-residue succinyltransferase] S-succinyldihydrolipoyllysine => Succinyl-CoA + Enzyme N6-(dihydrolipoyl)lysine. Succinyl-CoA + Enzyme N6-(dihydrolipoyl)lysine <=> CoA + [Dihydrolipoyllysine-residue succinyltransferase] S-succinyldihydrolipoyllysine (R02570, EC 2.3.1.61). Catalysed by multifunctional 2-oxoglutarate metabolism enzyme: sucA.
  (R)-Lipoate => Lipoyl-AMP. ATP + (R)-Lipoate <=> Diphosphate + Lipoyl-AMP (R07770, EC 6.3.1.20). Catalysed by lipoate---protein ligase: RER_26830.
  Octanoic acid => [Lipoyl-carrier protein E2]-N6-octanoyl-L-lysine. ATP + Octanoic acid + Lipoyl-carrier protein E2 <=> [Lipoyl-carrier protein E2]-N6-octanoyl-L-lysine + AMP + Diphosphate (R12429, EC 6.3.1.20). Catalysed by lipoate---protein ligase: RER_26830.
  (R)-Lipoate => Lipoylprotein. ATP + (R)-Lipoate + Glycine cleavage system H <=> Lipoylprotein + AMP + Diphosphate (R12433, EC 6.3.1.20). Catalysed by lipoate---protein ligase: RER_26830.
  Dihydrolipoate => Dihydrolipoyl-AMP. ATP + Dihydrolipoate <=> Dihydrolipoyl-AMP + Diphosphate (R12434). Catalysed by lipoate---protein ligase: RER_26830.
  (R)-Lipoate => Enzyme N6-(lipoyl)lysine. ATP + (R)-Lipoate + Lipoyl-carrier protein E2 <=> Enzyme N6-(lipoyl)lysine + AMP + Diphosphate (R12449, EC 6.3.1.20). Catalysed by lipoate---protein ligase: RER_26830.

[Modules complete in this genome]
  Glycine cleavage system (M00621)
  Pyruvate oxidation, pyruvate => acetyl-CoA (M00307)
  Lipoic acid biosynthesis, plants and bacteria, octanoyl-ACP => dihydrolipoyl-E2/H (M00881)
